B_vulgatus (behzadk/ParaGEM): Histidine metabolism
Organism: an organism or community that the file does not name
14 reactions and 13 genes.
The model file names no subsystems; reactions are grouped by the subsystem or pathway that their identifiers have in BiGG, VMH, KEGG or MetaCyc, so a group may be only a fragment of its pathway.

1. N-Formyl-L-glutamate amidohydrolase, EC 3.5.1.68
   H2O + N-Formyl-L-glutamate -> Formate + L-Glutamate + 2 H+  (cytosol)

2. Histidinol-phosphate transaminase, EC 2.6.1.9
   L-Glutamate + 3-(Imidazol-4-yl)-2-oxopropyl phosphate -> 2-Oxoglutarate + L-Histidinol phosphate  (cytosol)
   Genes: ABR40022_1

3. Histidinol-phosphatase, EC 3.1.3.15
   H2O + L-Histidinol phosphate -> L-Histidinol + Phosphate  (cytosol)
   Genes: ABR40023_1 or ABR40951_1

4. Histidinol dehydrogenase, EC 1.1.1.23
   H2O + L-Histidinol + 2 NAD+ -> 3 H+ + L-Histidine + 2 NADH  (cytosol)
   Genes: ABR40021_1

5. Histidase r, EC 4.3.1.3
   L-Histidine -> Ammonium + Urocanate  (cytosol)
   Genes: ABR38058_1 or ABR38703_1

6. Urocanase, EC 4.2.1.49
   H2O + Urocanate -> 4-Imidazolone-5-propanoate  (cytosol)
   Genes: ABR38053_1

7. Imidazolonepropionase, EC 3.5.2.7
   H2O + 4-Imidazolone-5-propanoate -> H+ + N-Formimidoyl-L-glutamate  (cytosol)
   Genes: ABR38056_1

8. Phosphoribosylpyrophosphate synthetase, EC 2.7.6.1
   ATP + Alpha-D-Ribose 5-phosphate <-> AMP + H+ + 5-Phospho-alpha-D-ribose 1-diphosphate  (cytosol)
   Genes: ABR41169_1

9. ATP phosphoribosyltransferase, EC 2.4.2.17
   ATP + 5-Phospho-alpha-D-ribose 1-diphosphate -> Diphosphate + 1-(5-Phosphoribosyl)-ATP  (cytosol)
   Genes: ABR40020_1

10. Phosphoribosyl-ATP pyrophosphatase, EC 3.6.1.31
   H2O + 1-(5-Phosphoribosyl)-ATP -> H+ + Diphosphate + 1-(5-Phosphoribosyl)-AMP  (cytosol)
   Genes: ABR41457_1

11. Phosphoribosyl-AMP cyclohydrolase, EC 3.5.4.19
   H2O + 1-(5-Phosphoribosyl)-AMP -> 1-(5-Phosphoribosyl)-5-[(5-phosphoribosylamino)methylideneamino]imidazole-4-carboxamide  (cytosol)
   Genes: ABR41457_1

12. 1-(5-phosphoribosyl)-5-[(5-phosphoribosylamino)methylideneamino)imidazole-4-carboxamide isomerase, EC 5.3.1.16
   1-(5-Phosphoribosyl)-5-[(5-phosphoribosylamino)methylideneamino]imidazole-4-carboxamide <-> 5-[(5-phospho-1-deoxyribulos-1-ylamino)methylideneamino]-1-(5-phosphoribosyl)imidazole-4-carboxamide  (cytosol)
   Genes: ABR41455_1

13. Imidazole-glycerol-3-phosphate synthase, EC 4.1.3.-
   L-Glutamine + 5-[(5-phospho-1-deoxyribulos-1-ylamino)methylideneamino]-1-(5-phosphoribosyl)imidazole-4-carboxamide -> 5-Amino-1-(5-Phospho-D-ribosyl)imidazole-4-carboxamide + D-erythro-1-(Imidazol-4-yl)glycerol 3-phosphate + L-Glutamate + H+  (cytosol)
   Genes: ABR41456_1

14. Imidazoleglycerol-phosphate dehydratase, EC 4.2.1.19
   D-erythro-1-(Imidazol-4-yl)glycerol 3-phosphate -> H2O + 3-(Imidazol-4-yl)-2-oxopropyl phosphate  (cytosol)
   Genes: ABR40023_1